One subsystem of Model Exported from COBRA Toolbox (sybirg/S12_gem), a genome-scale metabolic model of an organism or community that the file does not name: 8 reactions and 9 genes.

1. glyceraldehyde-3-phosphate dehydrogenase;NAD-dependent glyceraldehyde-3-phosphate dehydrogenase;NAD+-dependent glyceraldehyde-3-phosphate dehydrogenase;glyceraldehyde 3-phosphate dehydrogenase
   D-glyceraldehyde 3-phosphate + NAD+ + phosphate <-> 3-phospho-D-glyceroyl-phosphate + NADH + H+  (unknownCompartment1)
   Genes: RPPX_RS18075

2. phosphoglycerate kinase;3-phosphoglycerate kinase
   ATP + 3-phospho-D-glycerate <-> ADP + 3-phospho-D-glyceroyl-phosphate  (unknownCompartment1)
   Genes: RPPX_RS11705

3. fructose-1,6-bisphosphatase;fructose 1,6-bisphosphatase;fructose-1,6-biphosphate phosphatase
   beta-D-fructose 1,6-bisphosphate + H2O -> beta-D-fructofuranose 6-phosphate + phosphate  (unknownCompartment1)
   Genes: RPPX_RS11320

4. 2,3-bisphosphoglycerate-independent phosphoglycerate mutase;2,3-bisphosphoglycerate-dependent phosphoglycerate mutase;cofactor-independent phosphoglycerate mutase
   2-phospho-D-glycerate <-> 3-phospho-D-glycerate  (unknownCompartment1)
   Genes: RPPX_RS11245

5. enolase;phosphoglycerate enolase;phosphopyruvate hydratase
   2-phospho-D-glycerate <-> phosphoenolpyruvate + H2O  (unknownCompartment1)
   Genes: RPPX_RS15495

6. phosphoenolpyruvate synthetase;pyruvate, water dikinase
   ATP + pyruvate + H2O <-> AMP + phosphoenolpyruvate + 2 H+ + phosphate  (unknownCompartment1)
   Genes: RPPX_RS17750

7. pyruvate kinase
   ADP + phosphoenolpyruvate + H+ -> ATP + pyruvate  (unknownCompartment1)
   Genes: RPPX_RS01615 or RPPX_RS14525

8. triose phosphate isomerase;D-glyceraldehyde-3-phosphate aldose-ketose-isomerase;triosephosphate isomerase;triose-phosphate isomerase
   D-glyceraldehyde 3-phosphate <-> glycerone phosphate  (unknownCompartment1)
   Genes: RPPX_RS13420

Subsystem: glycolysis II (from fructose 6-phosphate)